A KEGG organism pathway
Organism: Treponema pallidum subsp. pertenue SamoaD (Prokaryotes > Bacteria > Spirochaetota > Treponema)
Projected from a reference pathway through KEGG orthologs, so not all of it need apply to this organism.

Reaction sequence 1:
1. beta-D-Glucose 6-phosphate => D-Glucono-1,5-lactone 6-phosphate. beta-D-Glucose 6-phosphate + NADP+ <=> D-Glucono-1,5-lactone 6-phosphate + NADPH + H+ (R02736, EC 1.1.1.363, 1.1.1.49). Catalysed by glucose-6-phosphate 1-dehydrogenase: zwf (TPESAMD_0478). Alternatively: beta-D-Glucose 6-phosphate + NAD+ <=> D-Glucono-1,5-lactone 6-phosphate + NADH + H+ (R10907, EC 1.1.1.363). Catalysed by glucose-6-phosphate 1-dehydrogenase: zwf.
2. D-Glucono-1,5-lactone 6-phosphate => 6-Phospho-D-gluconate. D-Glucono-1,5-lactone 6-phosphate + H2O <=> 6-Phospho-D-gluconate (R02035, EC 3.1.1.31). Catalysed by 6-phosphogluconolactonase: TPESAMD_0477.
3. 6-Phospho-D-gluconate => D-Ribulose 5-phosphate. 6-Phospho-D-gluconate + NADP+ <=> D-Ribulose 5-phosphate + CO2 + NADPH + H+ (R01528, EC 1.1.1.44). Catalysed by 6-phosphogluconate dehydrogenase: gnd (TPESAMD_0331). Alternatively: 6-Phospho-D-gluconate + NAD+ <=> D-Ribulose 5-phosphate + CO2 + NADH + H+ (R10221, EC 1.1.1.343). Catalysed by 6-phosphogluconate dehydrogenase: gnd.

Reaction sequence 2:
1. Acetyl-CoA <=> Acetyl phosphate. Acetyl-CoA + Orthophosphate <=> CoA + Acetyl phosphate (R00230, EC 2.3.1.8). Catalysed by phosphate acetyltransferase: pta (TPESAMD_0094).
2. Acetyl phosphate <=> Acetate. ATP + Acetate <=> ADP + Acetyl phosphate (R00315, EC 2.7.2.1). Catalysed by acetate kinase: ackA (TPESAMD_0476).

Reaction sequence 3 (genes listed for only part of it):
1. beta-D-Glucose 6-phosphate => D-Glucono-1,5-lactone 6-phosphate. Reaction R02736 (zwf), as in step 1 of reaction sequence 1. Alternatively: Reaction R10907 (zwf), as in step 1 of reaction sequence 1.
2. D-Glucono-1,5-lactone 6-phosphate => 6-Phospho-D-gluconate. Reaction R02035 (TPESAMD_0477), as in step 2 of reaction sequence 1.
3. 6-Phospho-D-gluconate => D-Ribulose 5-phosphate. Reaction R01528 (gnd), as in step 3 of reaction sequence 1. Alternatively: Reaction R10221 (gnd), as in step 3 of reaction sequence 1.
4. D-Ribulose 5-phosphate <=> D-Xylulose 5-phosphate (R01529, EC 5.1.3.1). Catalysed by ribulose-phosphate 3-epimerase: rpe (TPESAMD_0945).
5. From the product of step 3: D-Ribulose 5-phosphate <=> D-Ribose 5-phosphate. D-Ribose 5-phosphate <=> D-Ribulose 5-phosphate (R01056, EC 5.3.1.6). Catalysed by ribose 5-phosphate isomerase A: rpiA (TPESAMD_0616).
6. D-Ribose 5-phosphate + D-Xylulose 5-phosphate <=> Sedoheptulose 7-phosphate + D-Glyceraldehyde 3-phosphate. Sedoheptulose 7-phosphate + D-Glyceraldehyde 3-phosphate <=> D-Ribose 5-phosphate + D-Xylulose 5-phosphate (R01641, EC 2.2.1.1). Catalysed by transketolase: tktA (TPESAMD_0560).
7. Sedoheptulose 7-phosphate + D-Glyceraldehyde 3-phosphate <=> D-Erythrose 4-phosphate + D-Fructose 6-phosphate. Reaction R08575. No gene is listed for this step.
8. D-Erythrose 4-phosphate + D-Xylulose 5-phosphate <=> D-Fructose 6-phosphate + D-Glyceraldehyde 3-phosphate. D-Fructose 6-phosphate + D-Glyceraldehyde 3-phosphate <=> D-Erythrose 4-phosphate + D-Xylulose 5-phosphate (R01067, EC 2.2.1.1). Catalysed by transketolase: tktA.
9. D-Fructose 6-phosphate <=> alpha-D-Glucose 6-phosphate. alpha-D-Glucose 6-phosphate <=> D-Fructose 6-phosphate (R13199, EC 5.3.1.9). Catalysed by glucose-6-phosphate isomerase: pgi (TPESAMD_0475).
10. alpha-D-Glucose 6-phosphate <=> beta-D-Glucose 6-phosphate (R02739, EC 5.3.1.9). Catalysed by glucose-6-phosphate isomerase: pgi.

Reaction sequence 4 (genes listed for only part of it):
1. alpha-D-Glucose => alpha-D-Glucose 6-phosphate. ATP + alpha-D-Glucose <=> ADP + alpha-D-Glucose 6-phosphate (R01786, EC 2.7.1.1). Catalysed by hexokinase: TPESAMD_0505.
2. alpha-D-Glucose 6-phosphate <=> D-Fructose 6-phosphate. Reaction R13199 (pgi), as in step 9 of reaction sequence 3.
3. D-Fructose 6-phosphate => D-Fructose 1,6-bisphosphate. ATP + D-Fructose 6-phosphate <=> ADP + D-Fructose 1,6-bisphosphate (R00756, EC 2.7.1.11). Catalysed by 6-phosphofructokinase 1: pfk (TPESAMD_0108).
4. D-Fructose 1,6-bisphosphate <=> Glycerone phosphate + D-Glyceraldehyde 3-phosphate (R01068, EC 4.1.2.13). Catalysed by fructose-bisphosphate aldolase, class II: fbaB (TPESAMD_0662).
5. Glycerone phosphate <=> D-Glyceraldehyde 3-phosphate. D-Glyceraldehyde 3-phosphate <=> Glycerone phosphate (R01015, EC 5.3.1.1). Catalysed by triosephosphate isomerase (TIM): tpiA (TPESAMD_0537).
6. D-Glyceraldehyde 3-phosphate <=> 3-Phospho-D-glyceroyl phosphate. D-Glyceraldehyde 3-phosphate + Orthophosphate + NAD+ <=> 3-Phospho-D-glyceroyl phosphate + NADH + H+ (R01061, EC 1.2.1.12). Catalysed by glyceraldehyde 3-phosphate dehydrogenase (phosphorylating): gap (TPESAMD_0844).
7. 3-Phospho-D-glyceroyl phosphate <=> 3-Phospho-D-glycerate. ATP + 3-Phospho-D-glycerate <=> ADP + 3-Phospho-D-glyceroyl phosphate (R01512, EC 2.7.2.3). Catalysed by phosphoglycerate kinase: pgk (TPESAMD_0538).
8. 3-Phospho-D-glycerate <=> 2-Phospho-D-glycerate. 2-Phospho-D-glycerate <=> 3-Phospho-D-glycerate (R01518, EC 5.4.2.11). Catalysed by 2,3-bisphosphoglycerate-dependent phosphoglycerate mutase: TPESAMD_0168.
9. 2-Phospho-D-glycerate <=> Phosphoenolpyruvate. 2-Phospho-D-glycerate <=> Phosphoenolpyruvate + H2O (R00658, EC 4.2.1.11). Catalysed by enolase 1/2/3: eno (TPESAMD_0817).
10. Phosphoenolpyruvate => Pyruvate. Reaction R00200. No gene is listed for this step.

Further reactions:
* Acetyl-CoA <=> Pyruvate. 2 Reduced ferredoxin + Acetyl-CoA + CO2 + 2 H+ <=> 2 Oxidized ferredoxin + Pyruvate + CoA (R01196, EC 1.2.7.1). Catalysed by pyruvate-ferredoxin/flavodoxin oxidoreductase: TPESAMD_0939.
* D-Erythrose 4-phosphate + Glycerone phosphate => Sedoheptulose 1,7-bisphosphate. Sedoheptulose 1,7-bisphosphate <=> Glycerone phosphate + D-Erythrose 4-phosphate (R01829, EC 4.1.2.13). Catalysed by fructose-bisphosphate aldolase, class II: fbaB.
* Acetyl-CoA <=> Pyruvate. Pyruvate + CoA + Oxidized flavodoxin <=> Acetyl-CoA + CO2 + Reduced flavodoxin (R10866, EC 1.2.8.1). Catalysed by pyruvate-ferredoxin/flavodoxin oxidoreductase: TPESAMD_0939.
* Pyruvate => Phosphoenolpyruvate. ATP + Pyruvate + Orthophosphate <=> AMP + Phosphoenolpyruvate + Diphosphate (R00206, EC 2.7.9.1). Catalysed by pyruvate, orthophosphate dikinase: ppdK (TPESAMD_0746).
* Glycine => L-Serine. 5,10-Methylenetetrahydrofolate + Glycine + H2O <=> Tetrahydrofolate + L-Serine (R00945, EC 2.1.2.1). Catalysed by glycine hydroxymethyltransferase: glyA (TPESAMD_0329).
* 10-Formyltetrahydrofolate => 5,10-Methenyltetrahydrofolate. 5,10-Methenyltetrahydrofolate + H2O <=> 10-Formyltetrahydrofolate + H+ (R01655, EC 3.5.4.9). Catalysed by methylenetetrahydrofolate dehydrogenase (NADP+) / methenyltetrahydrofolate cyclohydrolase: folD (TPESAMD_0732).
* 5,10-Methenyltetrahydrofolate => 5,10-Methylenetetrahydrofolate. 5,10-Methylenetetrahydrofolate + NADP+ <=> 5,10-Methenyltetrahydrofolate + NADPH (R01220, EC 1.5.1.5). Catalysed by methylenetetrahydrofolate dehydrogenase (NADP+) / methenyltetrahydrofolate cyclohydrolase: folD.
* 2-Dehydro-3-deoxy-6-phospho-D-gluconate <=> D-Glyceraldehyde 3-phosphate + Pyruvate (R05605, EC 4.1.2.14). Catalysed by 2-dehydro-3-deoxyphosphogluconate aldolase / (4S)-4-hydroxy-2-oxoglutarate aldolase: eda (TPESAMD_0568).
* D-Ribose 5-phosphate <=> 5-Phospho-alpha-D-ribose 1-diphosphate. ATP + D-Ribose 5-phosphate <=> AMP + 5-Phospho-alpha-D-ribose 1-diphosphate (R01049, EC 2.7.6.1). Catalysed by ribose-phosphate pyrophosphokinase: prs (TPESAMD_0294).
* alpha-D-Glucose 6-phosphate <=> beta-D-Fructose 6-phosphate (R02740, EC 5.3.1.9). Catalysed by glucose-6-phosphate isomerase: pgi.

Name of this pathway: Carbon metabolism - Treponema pallidum subsp. pertenue SamoaD
KEGG pathway tpm01200
Class: Pathway map

Carbon metabolism is the most basic aspect of life. This map presents an overall view of central carbon metabolism, where the number of carbons is shown for each compound denoted by a circle, excluding a cofactor (CoA, CoM, THF, or THMPT) that is replaced by an asterisk. The map contains carbon utilization pathways of glycolysis (map00010), pentose phosphate pathway (map00030), and citrate cycle (map00020), and six known carbon fixation pathways (map00710 and map00720) as well as some pathways of methane metabolism (map00680). The six carbon fixation pathways are: (1) reductive pentose phosphate cycle (Calvin cycle) in plants and cyanobacteria that perform oxygenic photosynthesis, (2) reductive citrate cycle in photosynthetic green sulfur bacteria and some chemolithoautotrophs, (3) 3-hydroxypropionate bi-cycle in photosynthetic green nonsulfur bacteria, two variants of 4-hydroxybutyrate pathways in Crenarchaeota called (4) hydroxypropionate-hydroxybutyrate cycle and (5) dicarboxylate-hydroxybutyrate cycle, and (6) reductive acetyl-CoA pathway in methanogenic bacteria.

Modules complete in this genome:
* PRPP biosynthesis, ribose-5P => PRPP (M00005)
* Pentose phosphate pathway, oxidative phase, glucose-6P => ribulose-5P (M00006)
* Phosphate acetyltransferase-acetate kinase pathway, acetyl-CoA => acetate (M00579)
* Pyruvate oxidation, pyruvate => acetyl-CoA (M00307)
